AGORA2 Escherichia coli P0305260 2: ROS detoxification
Organism: Escherichia coli P0305260 2
3 reactions and 6 genes.

reaction | equation | compartment | EC | gene rule | PMID
Superoxide Dismutase | 2 H+ + 2 superoxide → Hydrogen peroxide + O2 | cytosol | 1.15.1.1 | ECP03052602_RS21900 or ECP03052602_RS09750 or ECP03052602_RS09700 | -
hydrogen peroxide reductase (thioredoxin) | Hydrogen peroxide + Reduced thioredoxin → 2 H2O + Oxidized thioredoxin | cytosol | 1.11.1.7 | ECP03052602_RS21245 | -
Hydrogen-Peroxide:Hydrogen-Peroxide Oxidoreductase Ec:1.11.1.6 | 2 Hydrogen peroxide → 2 H2O + O2 | cytosol | 1.11.1.6 | ECP03052602_RS10145 or ECP03052602_RS22075 | -

Genes: ECP03052602_RS21900, ECP03052602_RS09750, ECP03052602_RS09700, ECP03052602_RS21245, ECP03052602_RS10145, ECP03052602_RS22075